One subsystem of TFA model of The Consensus Genome-Scale Metabolic Model of Yeast (SchubertP/DeleteriousGenes), a genome-scale metabolic model of Saccharomyces cerevisiae S288C: 22 reactions and 21 genes.

reaction | equation | compartment | EC | gene rule | PMID
NAD diphosphatase | H2O [peroxisome] + NAD [peroxisome] -> AMP [peroxisome] + 2 H+ [peroxisome] + NMN [peroxisome] + flux forward coupling for R_NADDPp [cytoplasm] | several | 3.6.1.22 | NPY1 [YGL067W] | -
NAD kinase | ATP + NAD -> ADP + H+ + NADP(+) + flux forward coupling for R_NADK | cytoplasm | 2.7.1.23, 2.7.1.86 | YEF1 [YEL041W] or UTR1 [YJR049C] | 15978040
NAD kinase | ATP [mitochondrion] + NAD [mitochondrion] -> ADP [mitochondrion] + H+ [mitochondrion] + NADP(+) [mitochondrion] + flux forward coupling for R_NADKm [cytoplasm] | several | 2.7.1.23, 2.7.1.86 | YEF1 [YEL041W] or UTR1 [YJR049C] or POS5 [YPL188W] | 15978040
NAPRtase | ATP [mitochondrion] + H2O [mitochondrion] + nicotinate [mitochondrion] + PRPP [mitochondrion] -> ADP [mitochondrion] + diphosphate [mitochondrion] + nicotinic acid D-ribonucleotide [mitochondrion] + phosphate [mitochondrion] + flux forward coupling for R_NAPRTm [cytoplasm] | several | 6.3.4.21 | NPT1 [YOR209C] | -
nicotinamide-nucleotide adenylyltransferase | ATP [nucleus] + H+ [nucleus] + NMN [nucleus] -> diphosphate [nucleus] + NAD [nucleus] + flux forward coupling for R_NMNATn [cytoplasm] | several | 2.7.7.1, 2.7.7.18 | NMA2 [YGR010W] or NMA1 [YLR328W] | 15078171
nicotinate-nucleotide diphosphorylase (carboxylating) | 2 H+ + PRPP + quinolinate -> CO2 + diphosphate + nicotinic acid D-ribonucleotide + flux forward coupling for R_NNDPR | cytoplasm | 2.4.2.19 | BNA6 [YFR047C] | -
nicotinate-nucleotide adenylyltransferase | ATP + H+ + nicotinic acid D-ribonucleotide -> deamido-NAD(+) + diphosphate + flux forward coupling for R_NNATr | cytoplasm | 2.7.7.1, 2.7.7.18 | NMA2 [YGR010W] or NMA1 [YLR328W] | 15078171
NAD synthase | ATP + deamido-NAD(+) + H2O + L-glutamine -> AMP + diphosphate + H+ + L-glutamate + NAD + flux forward coupling for R_NADS2 | cytoplasm | 6.3.5.1 | QNS1 [YHR074W] | 12771147
nicotinate-nucleotide diphosphorylase (carboxylating) | 2 H+ [mitochondrion] + PRPP [mitochondrion] + quinolinate [mitochondrion] -> CO2 [mitochondrion] + diphosphate [mitochondrion] + nicotinic acid D-ribonucleotide [mitochondrion] + flux forward coupling for R_NNDPRm [cytoplasm] | several | 2.4.2.19 | BNA6 [YFR047C] | -
5'-nucleotidase (UMP) | H2O + UMP -> phosphate + uridine + flux forward coupling for R_NTD2 | cytoplasm | 3.1.3.- | PHM8 [YER037W] or SDT1 [YGL224C] | 11934891, 23670538
5'-nucleotidase (CMP) | CMP + H2O -> cytidine + phosphate + flux forward coupling for R_NTD4 | cytoplasm | 3.1.3.- | PHM8 [YER037W] or SDT1 [YGL224C] | 11934891, 23670538
purine-nucleoside phosphorylase | nicotinamide riboside + phosphate -> alpha-D-ribose 1-phosphate(2-) + H+ + nicotinamide | cytoplasm | 2.4.2.1, 2.4.2.28, 3.2.2.3 | PNP1 [YLR209C] | 17482543
nicotinamidase | H2O + nicotinamide -> ammonium + nicotinate + flux forward coupling for R_NNAM | cytoplasm | 3.5.1.19 | PNC1 [YGL037C] | -
NAPRtase | ATP + H2O + nicotinate + PRPP -> ADP + diphosphate + nicotinic acid D-ribonucleotide + phosphate + flux forward coupling for R_NAPRT | cytoplasm | 6.3.4.21 | NPT1 [YOR209C] | -
nicotinamide N-methyltransferase | nicotinamide + S-adenosyl-L-methionine -> 1-methylnicotinamide + S-adenosyl-L-homocysteine + flux forward coupling for R_NNMT | cytoplasm | 2.1.1.- | NNT1 [YLR285W] | 12736687
ribosylnicotinamide kinase | ATP + nicotinamide riboside -> ADP + H+ + NMN | cytoplasm | 2.7.1.173, 2.7.1.22 | NRK1 [YNL129W] | 15137942
nicotinamide-nucleotide adenylyltransferase | ATP + H+ + NMN -> diphosphate + NAD + flux forward coupling for R_NMNAT | cytoplasm | 2.7.7.1, 2.7.7.18 | POF1 [YCL047C] or NMA1 [YLR328W] | 15078171
NAD nucleosidase nuclear | H2O [nucleus] + NAD [nucleus] -> ADP-ribose [nucleus] + H+ [nucleus] + nicotinamide [nucleus] + flux forward coupling for R_r_0767 [cytoplasm] | several | 3.5.1.- | SIR2 [YDL042C] or HST4 [YDR191W] or HST1 [YOL068C] or HST3 [YOR025W] or HST2 [YPL015C] | 17482543
NADH kinase | ATP + NADH -> ADP + H+ + NADPH + flux forward coupling for R_r_0771 | cytoplasm | 2.7.1.23, 2.7.1.86 | YEF1 [YEL041W] or UTR1 [YJR049C] | 15978040
NADH kinase mitochondrial | ATP [mitochondrion] + NADH [mitochondrion] -> ADP [mitochondrion] + H+ [mitochondrion] + NADPH [mitochondrion] + flux forward coupling for R_r_0772 [cytoplasm] | several | 2.7.1.23, 2.7.1.86 | YEF1 [YEL041W] or UTR1 [YJR049C] or POS5 [YPL188W] | 15978040
NAD synthase | ATP [nucleus] + deamido-NAD(+) [nucleus] + H2O [nucleus] + L-glutamine [nucleus] -> AMP [nucleus] + diphosphate [nucleus] + H+ [nucleus] + L-glutamate [nucleus] + NAD [nucleus] + flux forward coupling for R_r_0769 [cytoplasm] | several | 6.3.5.1 | QNS1 [YHR074W] | 12771147
NAD synthase (rev) | AMP [nucleus] + diphosphate [nucleus] + H+ [nucleus] + L-glutamate [nucleus] + NAD [nucleus] -> ATP [nucleus] + deamido-NAD(+) [nucleus] + H2O [nucleus] + L-glutamine [nucleus] + flux reverse coupling for R_r_0769 [cytoplasm] | several | 6.3.5.1 | QNS1 [YHR074W] | 12771147

Subsystem: Nicotinate and nicotinamide metabolism